Valine, leucine, and isoleucine metabolism in Clostridium acetobutylicum ATCC 824
Subsystem of Clostridium acetobutylicum ATCC 824 (jmcamza/biotech-strains-gems), a genome-scale metabolic model of Clostridium acetobutylicum ATCC 824. It holds 14 reactions and 14 genes.
The model file names no subsystems; reactions are grouped by the subsystem or pathway that their identifiers have in BiGG, VMH, KEGG or MetaCyc, so a group may be only a fragment of its pathway.

- 2-Oxobutanoate + H+ + Pyruvate -> (S)-2-Aceto-2-hydroxybutanoate + CO2 in the cytosol. 2-aceto-2-hydroxybutanoate synthase (EC 2.2.1.6), encoded by (NP_349766.1 and NP_349773.1) or (NP_349773.1 and NP_350234.1).
- (S)-2-Aceto-2-hydroxybutanoate + H+ + Nicotinamide adenine dinucleotide phosphate - reduced <-> (R)-2,3-Dihydroxy-3-methylpentanoate + Nicotinamide adenine dinucleotide phosphate in the cytosol. Ketol-acid reductoisomerase (2-Acetolactate) (EC 1.1.1.86), encoded by NP_346736.1.
- (R)-2,3-Dihydroxy-3-methylpentanoate -> (S)-3-Methyl-2-oxopentanoate + H2O in the cytosol. Dihydroxy-acid dehydratase (2,3-dihydroxy-3-methylpentanoate) (EC 4.2.1.9), encoded by NP_349767.1 or NP_350187.1.
- 2-Oxoglutarate + L-Isoleucine <-> (S)-3-Methyl-2-oxopentanoate + L-Glutamate in the cytosol. Isoleucine transaminase (EC 2.6.1.42), encoded by NP_348107.1 or NP_348843.1.
- 2-Oxoglutarate + L-Leucine <-> 4-Methyl-2-oxopentanoate + L-Glutamate in the cytosol. Leucine transaminase (EC 2.6.1.67), encoded by NP_348107.1 or NP_348843.1.
- 2-Oxoglutarate + L-Valine <-> 3-Methyl-2-oxobutanoate + L-Glutamate in the cytosol. Valine transaminase (EC 2.6.1.6), encoded by NP_348107.1 or NP_348843.1.
- 3-Methyl-2-oxobutanoate + Acetyl-CoA + H2O -> 3-Carboxy-3-hydroxy-4-methylpentanoate + Coenzyme A + H+ in the cytosol. 2-isopropylmalate synthase (EC 2.3.3.13), encoded by NP_346901.1 or NP_346914.1 or NP_349771.1.
- 2-Isopropylmaleate + H2O <-> 3-Carboxy-3-hydroxy-4-methylpentanoate in the cytosol. 2-isopropylmalate hydratase (EC 4.2.1.33), encoded by NP_349769.1 and NP_349770.1.
- H+ + 2 Pyruvate -> (S)-2-Acetolactate + CO2 in the cytosol. Acetolactate synthase (EC 2.2.1.6), encoded by NP_349766.1 or (NP_349766.1 and NP_349773.1) or (NP_349773.1 and NP_350234.1).
- (R)-2,3-Dihydroxy-3-methylbutanoate + Nicotinamide adenine dinucleotide phosphate <-> (S)-2-Acetolactate + H+ + Nicotinamide adenine dinucleotide phosphate - reduced in the cytosol. Ketol-acid reductoisomerase (2,3-dihydroxy-3-methylbutanoate) (EC 1.1.1.86), encoded by NP_346736.1.
- (R)-2,3-Dihydroxy-3-methylbutanoate -> 3-Methyl-2-oxobutanoate + H2O in the cytosol. Dihydroxy-acid dehydratase (2,3-dihydroxy-3-methylbutanoate) (EC 4.2.1.9), encoded by NP_349767.1 or NP_350187.1.
- 3-Carboxy-2-hydroxy-4-methylpentanoate + Nicotinamide adenine dinucleotide -> 3-Carboxy-4-methyl-2-oxopentanoate + H+ + Nicotinamide adenine dinucleotide - reduced in the cytosol. 3-isopropylmalate dehydrogenase (EC 1.1.1.85), encoded by NP_349768.1.
- 3-Carboxy-4-methyl-2-oxopentanoate + H+ -> 4-Methyl-2-oxopentanoate + CO2 in the cytosol. 2-Oxo-4-methyl-3-carboxypentanoate decarboxylation (EC 1.1.1.85), spontaneous (no gene).
- 3-Carboxy-2-hydroxy-4-methylpentanoate <-> 2-Isopropylmaleate + H2O in the cytosol. 3-isopropylmalate dehydratase (EC 4.2.1.33), encoded by NP_349769.1 and NP_349770.1.

Genes: NP_349766.1, NP_349773.1, NP_350234.1, NP_349767.1, NP_350187.1, NP_348107.1, NP_348843.1, NP_349768.1, NP_349769.1, NP_349770.1, NP_346901.1, NP_346914.1, NP_349771.1, NP_346736.1